One subsystem of iCN718 strain model 470.771, a genome-scale metabolic model of Acinetobacter baumannii strain 470.771: 10 reactions and 8 genes.

reaction | equation | compartment | EC | gene rule | PMID
GTP cyclohydrolase II | GTP C10H12N5O14P3 + 3 H2O → 2 5 Diamino 6 hydroxy 4 5 phosphoribosylamino pyrimidine C9H14N5O8P + Formate + 2 H+ + Diphosphate | cytosol | - | ABAYE0096 or ABAYE0379 | -
Diaminohydroxyphosphoribosylaminopyrimidine deaminase | 2 5 Diamino 6 hydroxy 4 5 phosphoribosylamino pyrimidine C9H14N5O8P + H2O + H+ → 5-Amino-6-(5'-phosphoribosylamino)uracil + Ammonium | cytosol | - | ABAYE3546 | -
5-amino-6-(5-phosphoribosylamino)uracil reductase | 5-Amino-6-(5'-phosphoribosylamino)uracil + H+ + Nicotinamide adenine dinucleotide phosphate - reduced → 5-Amino-6-(5'-phosphoribitylamino)uracil + Nicotinamide adenine dinucleotide phosphate | cytosol | 1.1.1.193 | ABAYE3546 | -
Pyrimidine phosphatase | 5-Amino-6-(5'-phosphoribitylamino)uracil + H2O → 4-(1-D-Ribitylamino)-5-aminouracil + Phosphate | cytosol | 3.1.3.-, 3.1.3.104 | - | -
Riboflavin synthase | 4-(1-D-Ribitylamino)-5-aminouracil + 3,4-dihydroxy-2-butanone 4-phosphate → 6,7-Dimethyl-8-(1-D-ribityl)lumazine + 2 H2O + Phosphate | cytosol | 2.5.1.78, 2.5.1.9 | ABAYE0095 | -
Riboflavin synthase | 2 6,7-Dimethyl-8-(1-D-ribityl)lumazine → 4-(1-D-Ribitylamino)-5-aminouracil + Riboflavin C17H20N4O6 | cytosol | 2.5.1.9 | ABAYE3544 | -
Riboflavin kinase | ATP C10H12N5O13P3 + Riboflavin C17H20N4O6 → ADP C10H12N5O10P2 + FMN C17H19N4O9P + H+ | cytosol | 2.7.1.26 | ABAYE3851 | -
FMN adenylyltransferase | ATP C10H12N5O13P3 + FMN C17H19N4O9P + H+ → Flavin adenine dinucleotide oxidized + Diphosphate | cytosol | 2.7.7.2 | ABAYE3851 | -
3,4-Dihydroxy-2-butanone-4-phosphate synthase | D-Ribulose 5-phosphate → 3,4-dihydroxy-2-butanone 4-phosphate + Formate + H+ | cytosol | 4.1.99.12 | ABAYE0096 or ABAYE2987 | -
Nicotinate-nucleotide dimethylbenzimidazole phosphoribosyltransferase | 5,6-Dimethylbenzimidazole + Nicotinate D-ribonucleotide → N1-(5-Phospho-alpha-D-ribosyl)-5,6-dimethylbenzimidazole + H+ + Nicotinate | cytosol | 2.4.2.21 | ABAYE1993 | -

Genes: ABAYE0096, ABAYE0379, ABAYE3546, ABAYE2987, ABAYE0095, ABAYE3544, ABAYE3851, ABAYE1993

Subsystem: Riboflavin metabolism